# Cardiolipin Biosynthesis CL(14:0/18:4(6Z,9Z,12Z,15Z)/18:1(9Z)/18:0) (PW765695)

Organism: Escherichia coli
Category: Metabolic

## Reactions among these elements
1. Dihydroxyacetone phosphate + Hydrogen Ion + NADPH => NADP + Glycerol 3-phosphate; catalysed by glycerol-3-phosphate dehydrogenase (aerobic) (gpsA)
2. 3-Hydroxydodecanoyl-CoA + Glycerol 3-phosphate => Coenzyme A + LysoPA(12:0(3-OH)/0:0); catalysed by glycerol-3-phosphate acyltransferase (plsB)
3. LysoPA(12:0(3-OH)/0:0) + acyl-[acp]  => PA(12:0(3-OH)/18:1(9Z)) + a holo-[acyl-carrier protein]; catalysed by 1-acylglycerol-3-phosphate O-acyltransferase (plsC)
4. PA(12:0(3-OH)/18:1(9Z)) + Cytidine triphosphate + Hydrogen Ion => CDP-DG(12:0(3-OH)/18:1(9Z)) + Pyrophosphate; catalysed by CDP-diglyceride synthetase (cdsA)
5. 2 CDP-DG(12:0(3-OH)/18:1(9Z)) + Glycerol 3-phosphate => 2 PGP(12:0(3-OH)/18:1(9Z)) + Cytidine monophosphate + Hydrogen Ion; catalysed by phosphatidylglycerophosphate synthase (pgsA)
6. 2 PGP(12:0(3-OH)/18:1(9Z)) + Water => 2 PG(12:0(3-OH)/18:1(9Z)) + Phosphate; catalysed by phosphatidylglycerophosphatase  (pgpB, pgpA)
7. 2 PG(12:0(3-OH)/18:1(9Z)) => Glycerol + CL(12:0(3-OH)/18:1(9Z)/12:0(3-OH)/18:1(9Z)); catalysed by cardiolipin synthase (clsB, clsA)
8. CDP-DG(12:0(3-OH)/18:1(9Z)) + L-Serine => Cytidine monophosphate + Hydrogen Ion + PS(12:0(3-OH)/18:1(9Z)); catalysed by phosphatidylserine synthase (pssA)
9. PS(12:0(3-OH)/18:1(9Z)) + Hydrogen Ion => PE(12:0(3-OH)/18:1(9Z)) + Carbon dioxide; catalysed by phosphatidylserine decarboxylase (psd)
10. PG(12:0(3-OH)/18:1(9Z)) + PE(12:0(3-OH)/18:1(9Z)) => Ethanolamine + CL(12:0(3-OH)/18:1(9Z)/12:0(3-OH)/18:1(9Z)); catalysed by cardiolipin synthase c (clsC)
11. LysoPA(12:0(3-OH)/0:0) + Oleoyl-CoA => Coenzyme A + PA(12:0(3-OH)/18:1(9Z)); catalysed by 1-acylglycerol-3-phosphate O-acyltransferase (plsC)
12. acyl-[acp]  + Glycerol 3-phosphate => a holo-[acyl-carrier protein] + LysoPA(12:0(3-OH)/0:0); catalysed by glycerol-3-phosphate acyltransferase (plsB)

## Proteins
Glycerol-3-phosphate dehydrogenase [NAD(P)+] (gpsA, P0A6S7); Glycerol-3-phosphate acyltransferase (plsB, P0A7A7); 1-acyl-sn-glycerol-3-phosphate acyltransferase (plsC, P26647); Phosphatidate cytidylyltransferase (cdsA, P0ABG1); CDP-diacylglycerol--serine O-phosphatidyltransferase (pssA, P23830); Phosphatidylserine decarboxylase proenzyme (psd, P0A8K1); Phosphatidylglycerophosphatase B (pgpB, P0A924); Phosphatidylglycerophosphatase A (pgpA, P18200); Cardiolipin synthase C (clsC, P75919); Cardiolipin synthase (clsA, P0A6H8); CDP-diacylglycerol--glycerol-3-phosphate 3-phosphatidyltransferase (pgsA, P0ABF8); Pyruvate dehydrogenase

## Genes in the diagram
ybhO

## Metabolites
3-Hydroxydodecanoyl-CoA; acyl-[acp] ; a holo-[acyl-carrier protein]; CDP-DG(12:0(3-OH)/18:1(9Z)); CDP-DG(22:0/22:1(11Z)); CL(12:0(3-OH)/18:1(9Z)/12:0(3-OH)/18:1(9Z)); Cytidine monophosphate; Cytidine triphosphate; Dihydroxyacetone phosphate; Ethanolamine; Glycerol; Glycerol 3-phosphate; L-Serine; LysoPA(12:0(3-OH)/0:0); NADP; NADPH; Oleoyl-CoA; PA(12:0(3-OH)/18:1(9Z)); PE(12:0(3-OH)/18:1(9Z)); PG(12:0(3-OH)/18:1(9Z)); PGP(12:0(3-OH)/18:1(9Z)); PS(12:0(3-OH)/18:1(9Z))

## Description
Phospholipids are membrane components in E. coli. The major phospholipids of E. coli are phosphatidylethanolamine, phosphatidylglycerol, and cardiolipin. All phospholipids contain sn-glycerol-3-phosphate esterified with fatty acids at the sn-1 and sn-2 positions. The reaction starts from a glycerone phosphate (dihydroxyacetone phosphate) produced in glycolysis. The glycerone phosphate is transformed into an sn-glycerol 3-phosphate (glycerol 3 phosphate) by NADPH-driven glycerol-3-phosphate dehydrogenase. sn-Glycerol 3-phosphate is transformed to a 1-acyl-sn-glycerol 3-phosphate (lysophosphatidic acid). This can be achieved by an sn-glycerol-3-phosphate acyltransferase that interacts either with a long-chain acyl-CoA or with an acyl-[acp]. The 1-acyl-sn-glycerol 3-phosphate is transformed into a 1,2-diacyl-sn-glycerol 3-phosphate (phosphatidic acid) through a 1-acylglycerol-3-phosphate O-acyltransferase. This compound is then converted into a CPD-diacylglycerol through a CTP phosphatidate cytididyltransferase. CPD-diacylglycerol can be transformed either into an L-1-phosphatidylserine or an L-1-phosphatidylglycerol-phosphate through a phosphatidylserine synthase or a phosphatidylglycerophosphate synthase, respectively. The L-1-phosphatidylserine transforms into L-1-phosphatidylethanolamine through a phosphatidylserine decarboxylase. On the other hand, L-1-phosphatidylglycerol-phosphate gets transformed into an L-1-phosphatidyl-glycerol through a phosphatidylglycerophosphatase. These 2 products combine to produce a cardiolipin and an ethanolamine. The L-1 phosphatidyl-glycerol can also interact with cardiolipin synthase resulting in a glycerol and a cardiolipin.

## References
PMID 26443744